Peptidoglycan biosynthesis in Pseudomonas aeruginosa UCBPP-PA14
Subsystem of created_PA14_for_model_polisher (Linelili/Creation_Pipeline), a genome-scale metabolic model of Pseudomonas aeruginosa UCBPP-PA14. It holds 8 reactions and 6 genes.

reaction | equation | compartment | EC | gene rule | PMID
UDCPK: undecaprenol kinase | ATP + Undecaprenol <=> ADP + Undecaprenylphosphate | cytosol | - | PA14_39190 | -
PAPPT3: phospho-N-acetylmuramoyl-pentapeptide-transferase (meso-2,6-diaminopimelate) | Undecaprenylphosphate + UDP-N-acetylmuramoyl-L-alanyl-D-glutamyl-6-carboxy-L-lysyl-D-alanyl- D-alanine <=> UMP + Undecaprenyl-diphospho-N-acetylmuramoyl-L-alanyl-D-glutamyl-meso-2-6-diaminopimeloyl-D-alanyl-D-alanine | cytosol | 2.7.8.13 | PA14_57380 | -
rxn03408: UDP-N-acetylglucosamine-N-acetylmuramyl-(pentapeptide)pyrophosphoryl-undecaprenol N-acetylglucosamine transferase | UDP-N-acetylglucosamine + Undecaprenyl-diphospho-N-acetylmuramoyl-L-alanyl-D-glutamyl-meso-2-6-diaminopimeloyl-D-alanyl-D-alanine <=> UDP + Undecaprenyl-diphospho-N-acetylmuramoyl--N-acetylglucosamine-L-ala-D-glu-meso-2-6-diaminopimeloyl-D-ala-D-ala | cytosol | 2.4.1.227 | PA14_57340 | -
rxn10199: Peptidoglycan subunit synthesis | Undecaprenyl-diphospho-N-acetylmuramoyl--N-acetylglucosamine-L-ala-D-glu-meso-2-6-diaminopimeloyl-D-ala-D-ala <=> Bactoprenyl diphosphate + Peptidoglycan polymer (n subunits) | cytosol | - | PA14_12060 | -
UDCPDP: undecaprenyl-diphosphatase | H2O + Bactoprenyl diphosphate => Phosphate + H+ + Undecaprenylphosphate | cytosol | 3.6.1.27 | PA14_39190 | -
PPTGS: Peptidoglycan subunit synthesis | Undecaprenyl-diphospho-N-acetylmuramoyl--N-acetylglucosamine-L-ala-D-glu-meso-2-6-diaminopimeloyl-D-ala-D-ala => Bactoprenyl diphosphate + PeptidoglycansubunitofEscherichiacoli | cytosol | - | - | -
UAMAGS: UDP-N-acetylmuramoyl-L-alanyl-D-glutamate synthetase | ATP + D-Glutamate + UDP-N-acetylmuramoyl-L-alanine => ADP + Phosphate + H+ + UDP-N-acetylmuramoyl-L-alanyl-D-glutamate | cytosol | 6.3.2.9 | PA14_57370 | -
UAAGDS: UDP-N-acetylmuramoyl-L-alanyl-D-glutamyl-meso-2,6-diaminopimelate synthetase | ATP + meso-2,6-Diaminopimelate + UDP-N-acetylmuramoyl-L-alanyl-D-glutamate => ADP + Phosphate + H+ + UDP-N-acetylmuramoyl-L-alanyl-D-gamma-glutamyl-meso-2-6-diaminopimelate | cytosol | 6.3.2.13 | PA14_57410 | -